Pathway: Metabolic pathways - Candidatus Liberibacter asiaticus Ishi-1 (part 1 of 3)
KEGG pathway lat01100
Organism: Candidatus Liberibacter asiaticus Ishi-1 (Prokaryotes > Bacteria > Alphaproteobacteria > Liberibacter)
Genes are placed on KEGG's reference pathway by orthology. The organism may not use every step.
Only part of this genome's gene assignments is listed here.
Class: Pathway map

## Fatty acid biosynthesis, elongation (module M00083, complete in this genome)
1. Acetyl-[acyl-carrier protein] + Malonyl-[acyl-carrier protein] <=> Acetoacetyl-[acp]. Acetyl-[acyl-carrier protein] + Malonyl-[acyl-carrier protein] <=> Acetoacetyl-[acp] + CO2 + Acyl-carrier protein (R04355, EC 2.3.1.179, 2.3.1.41). Catalysed by 3-oxoacyl-[acyl-carrier-protein] synthase I: fabB (CGUJ_01730); 3-oxoacyl-[acyl-carrier-protein] synthase II: CGUJ_02100.
2. Acetoacetyl-[acp] <=> (3R)-3-Hydroxybutanoyl-[acyl-carrier protein]. (3R)-3-Hydroxybutanoyl-[acyl-carrier protein] + NADP+ <=> Acetoacetyl-[acp] + NADPH + H+ (R04533, EC 1.1.1.100). Catalysed by 3-oxoacyl-[acyl-carrier protein] reductase: CGUJ_02110.
3. (3R)-3-Hydroxybutanoyl-[acyl-carrier protein] <=> But-2-enoyl-[acyl-carrier protein]. (3R)-3-Hydroxybutanoyl-[acyl-carrier protein] <=> But-2-enoyl-[acyl-carrier protein] + H2O (R04428, EC 4.2.1.59). Catalysed by 3-hydroxyacyl-[acyl-carrier protein] dehydratase / trans-2-decenoyl-[acyl-carrier protein] isomerase: fabA (CGUJ_01725); 3-hydroxyacyl-[acyl-carrier-protein] dehydratase: fabZ (CGUJ_03305).
4. But-2-enoyl-[acyl-carrier protein] <=> Butyryl-[acp]. Butyryl-[acp] + NAD+ <=> But-2-enoyl-[acyl-carrier protein] + NADH + H+ (R04429, EC 1.3.1.9). Catalysed by enoyl-[acyl-carrier protein] reductase I: fabI (CGUJ_01735), CGUJ_05365. Alternatively: Butyryl-[acp] + NADP+ <=> But-2-enoyl-[acyl-carrier protein] + NADPH + H+ (R04430, EC 1.3.1.10). Catalysed by enoyl-[acyl-carrier protein] reductase I: fabI, CGUJ_05365.
5. Butyryl-[acp] + Malonyl-[acyl-carrier protein] <=> 3-Oxohexanoyl-[acp]. Butyryl-[acp] + Malonyl-[acyl-carrier protein] <=> 3-Oxohexanoyl-[acp] + CO2 + Acyl-carrier protein (R04952, EC 2.3.1.179, 2.3.1.41). Catalysed by 3-oxoacyl-[acyl-carrier-protein] synthase I: fabB; 3-oxoacyl-[acyl-carrier-protein] synthase II: CGUJ_02100.
6. 3-Oxohexanoyl-[acp] <=> (3R)-3-Hydroxyhexanoyl-[acyl-carrier protein]. (3R)-3-Hydroxyhexanoyl-[acyl-carrier protein] + NADP+ <=> 3-Oxohexanoyl-[acp] + NADPH + H+ (R04953, EC 1.1.1.100). Catalysed by 3-oxoacyl-[acyl-carrier protein] reductase: CGUJ_02110.
7. (3R)-3-Hydroxyhexanoyl-[acyl-carrier protein] <=> trans-Hex-2-enoyl-[acp]. (3R)-3-Hydroxyhexanoyl-[acyl-carrier protein] <=> trans-Hex-2-enoyl-[acp] + H2O (R04954, EC 4.2.1.59). Catalysed by 3-hydroxyacyl-[acyl-carrier protein] dehydratase / trans-2-decenoyl-[acyl-carrier protein] isomerase: fabA; 3-hydroxyacyl-[acyl-carrier-protein] dehydratase: fabZ.
8. trans-Hex-2-enoyl-[acp] <=> Hexanoyl-[acp]. Hexanoyl-[acp] + NAD+ <=> trans-Hex-2-enoyl-[acp] + NADH + H+ (R04955, EC 1.3.1.9). Catalysed by enoyl-[acyl-carrier protein] reductase I: fabI, CGUJ_05365. Alternatively: Hexanoyl-[acp] + NADP+ <=> trans-Hex-2-enoyl-[acp] + NADPH + H+ (R04956, EC 1.3.1.10). Catalysed by enoyl-[acyl-carrier protein] reductase I: fabI, CGUJ_05365.
9. Hexanoyl-[acp] + Malonyl-[acyl-carrier protein] <=> 3-Oxooctanoyl-[acp]. Hexanoyl-[acp] + Malonyl-[acyl-carrier protein] <=> 3-Oxooctanoyl-[acp] + CO2 + Acyl-carrier protein (R04957, EC 2.3.1.179, 2.3.1.41). Catalysed by 3-oxoacyl-[acyl-carrier-protein] synthase I: fabB; 3-oxoacyl-[acyl-carrier-protein] synthase II: CGUJ_02100.
10. 3-Oxooctanoyl-[acp] <=> (3R)-3-Hydroxyoctanoyl-[acyl-carrier protein]. (3R)-3-Hydroxyoctanoyl-[acyl-carrier protein] + NADP+ <=> 3-Oxooctanoyl-[acp] + NADPH + H+ (R04536, EC 1.1.1.100). Catalysed by 3-oxoacyl-[acyl-carrier protein] reductase: CGUJ_02110.
11. (3R)-3-Hydroxyoctanoyl-[acyl-carrier protein] <=> trans-Oct-2-enoyl-[acp]. (3R)-3-Hydroxyoctanoyl-[acyl-carrier protein] <=> trans-Oct-2-enoyl-[acp] + H2O (R04537, EC 4.2.1.59). Catalysed by 3-hydroxyacyl-[acyl-carrier protein] dehydratase / trans-2-decenoyl-[acyl-carrier protein] isomerase: fabA; 3-hydroxyacyl-[acyl-carrier-protein] dehydratase: fabZ.
12. trans-Oct-2-enoyl-[acp] <=> Octanoyl-[acp]. Octanoyl-[acp] + NAD+ <=> trans-Oct-2-enoyl-[acp] + NADH + H+ (R04958, EC 1.3.1.9). Catalysed by enoyl-[acyl-carrier protein] reductase I: fabI, CGUJ_05365. Alternatively: Octanoyl-[acp] + NADP+ <=> trans-Oct-2-enoyl-[acp] + NADPH + H+ (R04959, EC 1.3.1.10). Catalysed by enoyl-[acyl-carrier protein] reductase I: fabI, CGUJ_05365.
13. Octanoyl-[acp] + Malonyl-[acyl-carrier protein] <=> 3-Oxodecanoyl-[acp]. Octanoyl-[acp] + Malonyl-[acyl-carrier protein] <=> 3-Oxodecanoyl-[acp] + CO2 + Acyl-carrier protein (R04960, EC 2.3.1.179, 2.3.1.41). Catalysed by 3-oxoacyl-[acyl-carrier-protein] synthase I: fabB; 3-oxoacyl-[acyl-carrier-protein] synthase II: CGUJ_02100.
14. 3-Oxodecanoyl-[acp] <=> (3R)-3-Hydroxydecanoyl-[acyl-carrier protein]. (3R)-3-Hydroxydecanoyl-[acyl-carrier protein] + NADP+ <=> 3-Oxodecanoyl-[acp] + NADPH (R04534, EC 1.1.1.100). Catalysed by 3-oxoacyl-[acyl-carrier protein] reductase: CGUJ_02110.
15. (3R)-3-Hydroxydecanoyl-[acyl-carrier protein] <=> trans-Dec-2-enoyl-[acp]. (3R)-3-Hydroxydecanoyl-[acyl-carrier protein] <=> trans-Dec-2-enoyl-[acp] + H2O (R04535, EC 4.2.1.59). Catalysed by 3-hydroxyacyl-[acyl-carrier protein] dehydratase / trans-2-decenoyl-[acyl-carrier protein] isomerase: fabA; 3-hydroxyacyl-[acyl-carrier-protein] dehydratase: fabZ.
16. trans-Dec-2-enoyl-[acp] <=> Decanoyl-[acp]. Decanoyl-[acp] + NAD+ <=> trans-Dec-2-enoyl-[acp] + NADH + H+ (R04961, EC 1.3.1.9). Catalysed by enoyl-[acyl-carrier protein] reductase I: fabI, CGUJ_05365. Alternatively: Decanoyl-[acp] + NADP+ <=> trans-Dec-2-enoyl-[acp] + NADPH + H+ (R04962, EC 1.3.1.10). Catalysed by enoyl-[acyl-carrier protein] reductase I: fabI, CGUJ_05365.
17. Decanoyl-[acp] + Malonyl-[acyl-carrier protein] <=> 3-Oxododecanoyl-[acp]. Decanoyl-[acp] + Malonyl-[acyl-carrier protein] <=> 3-Oxododecanoyl-[acp] + CO2 + Acyl-carrier protein (R04963, EC 2.3.1.179, 2.3.1.41). Catalysed by 3-oxoacyl-[acyl-carrier-protein] synthase I: fabB; 3-oxoacyl-[acyl-carrier-protein] synthase II: CGUJ_02100.
18. 3-Oxododecanoyl-[acp] <=> (3R)-3-Hydroxydodecanoyl-[acyl-carrier protein]. (3R)-3-Hydroxydodecanoyl-[acyl-carrier protein] + NADP+ <=> 3-Oxododecanoyl-[acp] + NADPH + H+ (R04964, EC 1.1.1.100). Catalysed by 3-oxoacyl-[acyl-carrier protein] reductase: CGUJ_02110.
19. (3R)-3-Hydroxydodecanoyl-[acyl-carrier protein] <=> trans-Dodec-2-enoyl-[acp]. (3R)-3-Hydroxydodecanoyl-[acyl-carrier protein] <=> trans-Dodec-2-enoyl-[acp] + H2O (R04965, EC 4.2.1.59). Catalysed by 3-hydroxyacyl-[acyl-carrier protein] dehydratase / trans-2-decenoyl-[acyl-carrier protein] isomerase: fabA; 3-hydroxyacyl-[acyl-carrier-protein] dehydratase: fabZ.
20. trans-Dodec-2-enoyl-[acp] <=> Dodecanoyl-[acyl-carrier protein]. Dodecanoyl-[acyl-carrier protein] + NAD+ <=> trans-Dodec-2-enoyl-[acp] + NADH + H+ (R04724, EC 1.3.1.9). Catalysed by enoyl-[acyl-carrier protein] reductase I: fabI, CGUJ_05365. Alternatively: Dodecanoyl-[acyl-carrier protein] + NADP+ <=> trans-Dodec-2-enoyl-[acp] + NADPH + H+ (R04725, EC 1.3.1.10). Catalysed by enoyl-[acyl-carrier protein] reductase I: fabI, CGUJ_05365.
21. Dodecanoyl-[acyl-carrier protein] + Malonyl-[acyl-carrier protein] <=> 3-Oxotetradecanoyl-[acp]. Dodecanoyl-[acyl-carrier protein] + Malonyl-[acyl-carrier protein] <=> 3-Oxotetradecanoyl-[acp] + CO2 + Acyl-carrier protein (R04726, EC 2.3.1.179, 2.3.1.41). Catalysed by 3-oxoacyl-[acyl-carrier-protein] synthase I: fabB; 3-oxoacyl-[acyl-carrier-protein] synthase II: CGUJ_02100.
22. 3-Oxotetradecanoyl-[acp] <=> (3R)-3-Hydroxytetradecanoyl-[acyl-carrier protein]. (3R)-3-Hydroxytetradecanoyl-[acyl-carrier protein] + NADP+ <=> 3-Oxotetradecanoyl-[acp] + NADPH + H+ (R04566, EC 1.1.1.100). Catalysed by 3-oxoacyl-[acyl-carrier protein] reductase: CGUJ_02110.
23. (3R)-3-Hydroxytetradecanoyl-[acyl-carrier protein] <=> trans-Tetradec-2-enoyl-[acp]. (3R)-3-Hydroxytetradecanoyl-[acyl-carrier protein] <=> trans-Tetradec-2-enoyl-[acp] + H2O (R04568, EC 4.2.1.59). Catalysed by 3-hydroxyacyl-[acyl-carrier protein] dehydratase / trans-2-decenoyl-[acyl-carrier protein] isomerase: fabA; 3-hydroxyacyl-[acyl-carrier-protein] dehydratase: fabZ.
24. trans-Tetradec-2-enoyl-[acp] <=> Tetradecanoyl-[acp]. Tetradecanoyl-[acp] + NAD+ <=> trans-Tetradec-2-enoyl-[acp] + NADH + H+ (R04966, EC 1.3.1.9). Catalysed by enoyl-[acyl-carrier protein] reductase I: fabI, CGUJ_05365. Alternatively: Tetradecanoyl-[acp] + NADP+ <=> trans-Tetradec-2-enoyl-[acp] + NADPH + H+ (R04967, EC 1.3.1.10). Catalysed by enoyl-[acyl-carrier protein] reductase I: fabI, CGUJ_05365.
25. Tetradecanoyl-[acp] + Malonyl-[acyl-carrier protein] <=> 3-Oxohexadecanoyl-[acp]. Tetradecanoyl-[acp] + Malonyl-[acyl-carrier protein] <=> 3-Oxohexadecanoyl-[acp] + CO2 + Acyl-carrier protein (R04968, EC 2.3.1.179, 2.3.1.41). Catalysed by 3-oxoacyl-[acyl-carrier-protein] synthase I: fabB; 3-oxoacyl-[acyl-carrier-protein] synthase II: CGUJ_02100.
26. 3-Oxohexadecanoyl-[acp] <=> (3R)-3-Hydroxypalmitoyl-[acyl-carrier protein]. (3R)-3-Hydroxypalmitoyl-[acyl-carrier protein] + NADP+ <=> 3-Oxohexadecanoyl-[acp] + NADPH + H+ (R04543, EC 1.1.1.100). Catalysed by 3-oxoacyl-[acyl-carrier protein] reductase: CGUJ_02110.
27. (3R)-3-Hydroxypalmitoyl-[acyl-carrier protein] <=> trans-Hexadec-2-enoyl-[acp]. (3R)-3-Hydroxypalmitoyl-[acyl-carrier protein] <=> trans-Hexadec-2-enoyl-[acp] + H2O (R04544, EC 4.2.1.59). Catalysed by 3-hydroxyacyl-[acyl-carrier protein] dehydratase / trans-2-decenoyl-[acyl-carrier protein] isomerase: fabA; 3-hydroxyacyl-[acyl-carrier-protein] dehydratase: fabZ.
28. trans-Hexadec-2-enoyl-[acp] <=> Hexadecanoyl-[acp]. Hexadecanoyl-[acp] + NAD+ <=> trans-Hexadec-2-enoyl-[acp] + NADH + H+ (R04969, EC 1.3.1.9). Catalysed by enoyl-[acyl-carrier protein] reductase I: fabI, CGUJ_05365. Alternatively: Hexadecanoyl-[acp] + NADP+ <=> trans-Hexadec-2-enoyl-[acp] + NADPH + H+ (R04970, EC 1.3.1.10). Catalysed by enoyl-[acyl-carrier protein] reductase I: fabI, CGUJ_05365.

## Citrate cycle (TCA cycle, Krebs cycle) (module M00009, complete in this genome)
1. Acetyl-CoA + Oxaloacetate <=> Citrate. Citrate + CoA <=> Acetyl-CoA + H2O + Oxaloacetate (R00351, EC 2.3.3.1). Catalysed by citrate synthase: gltA (CGUJ_01200).
2. Citrate <=> Isocitrate. Citrate <=> cis-Aconitate + H2O (R01325, EC 4.2.1.3). Catalysed by aconitate hydratase: acnA (CGUJ_01680). Then: Isocitrate <=> cis-Aconitate + H2O (R01900, EC 4.2.1.3). Catalysed by aconitate hydratase: acnA. Alternatively: Citrate <=> Isocitrate (R01324, EC 4.2.1.3). Catalysed by aconitate hydratase: acnA.
3. Isocitrate <=> 2-Oxoglutarate. Isocitrate + NADP+ <=> Oxalosuccinate + NADPH + H+ (R01899, EC 1.1.1.42). Catalysed by isocitrate dehydrogenase: CGUJ_04005. Then: Oxalosuccinate <=> 2-Oxoglutarate + CO2 (R00268, EC 1.1.1.42). Catalysed by isocitrate dehydrogenase: CGUJ_04005. Alternatively: Isocitrate + NADP+ <=> 2-Oxoglutarate + CO2 + NADPH + H+ (R00267, EC 1.1.1.42). Catalysed by isocitrate dehydrogenase: CGUJ_04005.
4. 2-Oxoglutarate + Enzyme N6-(lipoyl)lysine => [Dihydrolipoyllysine-residue succinyltransferase] S-succinyldihydrolipoyllysine. 2-Oxoglutarate + Thiamin diphosphate <=> 3-Carboxy-1-hydroxypropyl-ThPP + CO2 (R00621, EC 1.2.4.2). Catalysed by 2-oxoglutarate dehydrogenase E1 component: kgd (CGUJ_04765). Then: 3-Carboxy-1-hydroxypropyl-ThPP + Enzyme N6-(lipoyl)lysine <=> [Dihydrolipoyllysine-residue succinyltransferase] S-succinyldihydrolipoyllysine + Thiamin diphosphate (R03316, EC 1.2.4.2). Catalysed by 2-oxoglutarate dehydrogenase E1 component: kgd. Alternatively: 2-Oxoglutarate + Enzyme N6-(lipoyl)lysine <=> [Dihydrolipoyllysine-residue succinyltransferase] S-succinyldihydrolipoyllysine + CO2 (R01700, EC 1.2.4.2). Catalysed by 2-oxoglutarate dehydrogenase E1 component: kgd.
5. [Dihydrolipoyllysine-residue succinyltransferase] S-succinyldihydrolipoyllysine => Succinyl-CoA + Enzyme N6-(dihydrolipoyl)lysine. Succinyl-CoA + Enzyme N6-(dihydrolipoyl)lysine <=> CoA + [Dihydrolipoyllysine-residue succinyltransferase] S-succinyldihydrolipoyllysine (R02570, EC 2.3.1.61). Catalysed by 2-oxoglutarate dehydrogenase E2 component (dihydrolipoamide succinyltransferase): sucB (CGUJ_04770).
6. Enzyme N6-(dihydrolipoyl)lysine <=> Enzyme N6-(lipoyl)lysine. Enzyme N6-(dihydrolipoyl)lysine + NAD+ <=> Enzyme N6-(lipoyl)lysine + NADH + H+ (R07618, EC 1.8.1.4). Catalysed by dihydrolipoyl dehydrogenase: lpdA (CGUJ_02810), lpdA (CGUJ_04775).
7. Succinyl-CoA <=> Succinate. ATP + Succinate + CoA <=> ADP + Orthophosphate + Succinyl-CoA (R00405, EC 6.2.1.5). Catalysed by succinyl-CoA synthetase alpha subunit: sucD (CGUJ_04760); succinyl-CoA synthetase beta subunit: sucC (CGUJ_04755).
8. Succinate <=> Fumarate. Quinone + Succinate <=> Hydroquinone + Fumarate (R02164, EC 1.3.5.1). Catalysed by succinate dehydrogenase flavoprotein subunit: sdhA (CGUJ_04725); succinate dehydrogenase iron-sulfur subunit: sdhB (CGUJ_04730); succinate dehydrogenase cytochrome b subunit: sdhC (CGUJ_04715); succinate dehydrogenase membrane anchor subunit: sdhD (CGUJ_04720).
9. Fumarate <=> (S)-Malate. (S)-Malate <=> Fumarate + H2O (R01082, EC 4.2.1.2). Catalysed by fumarate hydratase, class II: CGUJ_00375.
10. (S)-Malate <=> Oxaloacetate. (S)-Malate + NAD+ <=> Oxaloacetate + NADH + H+ (R00342, EC 1.1.1.37). Catalysed by malate dehydrogenase: mdh (CGUJ_04750).

## De novo purine biosynthesis, PRPP + glutamine => IMP (module M00048, complete in this genome)
1. 5-Phospho-alpha-D-ribose 1-diphosphate + L-Glutamine <=> 5-Phosphoribosylamine. 5-Phosphoribosylamine + Diphosphate + L-Glutamate <=> L-Glutamine + 5-Phospho-alpha-D-ribose 1-diphosphate + H2O (R01072, EC 2.4.2.14). Catalysed by amidophosphoribosyltransferase: CGUJ_01105.
2. 5-Phosphoribosylamine <=> 5'-Phosphoribosylglycinamide. ATP + 5-Phosphoribosylamine + Glycine <=> ADP + Orthophosphate + 5'-Phosphoribosylglycinamide (R04144, EC 6.3.4.13). Catalysed by phosphoribosylamine---glycine ligase: purD (CGUJ_00455).
3. 5'-Phosphoribosylglycinamide <=> 5'-Phosphoribosyl-N-formylglycinamide. 10-Formyltetrahydrofolate + 5'-Phosphoribosylglycinamide <=> Tetrahydrofolate + 5'-Phosphoribosyl-N-formylglycinamide (R04325, EC 2.1.2.2). Catalysed by phosphoribosylglycinamide formyltransferase 1: purN (CGUJ_02285).
4. 5'-Phosphoribosyl-N-formylglycinamide <=> 2-(Formamido)-N1-(5'-phosphoribosyl)acetamidine. ATP + 5'-Phosphoribosyl-N-formylglycinamide + L-Glutamine + H2O <=> ADP + Orthophosphate + 2-(Formamido)-N1-(5'-phosphoribosyl)acetamidine + L-Glutamate (R04463, EC 6.3.5.3). Catalysed by phosphoribosylformylglycinamidine synthase subunit PurS: purS (CGUJ_04365); phosphoribosylformylglycinamidine synthase subunit PurQ / glutaminase: purQ (CGUJ_04360); phosphoribosylformylglycinamidine synthase subunit PurL: purL (CGUJ_04355).
5. 2-(Formamido)-N1-(5'-phosphoribosyl)acetamidine <=> Aminoimidazole ribotide. ATP + 2-(Formamido)-N1-(5'-phosphoribosyl)acetamidine <=> ADP + Orthophosphate + Aminoimidazole ribotide (R04208, EC 6.3.3.1). Catalysed by phosphoribosylformylglycinamidine cyclo-ligase: purM (CGUJ_02280).
6. Aminoimidazole ribotide <=> 5-Carboxyamino-1-(5-phospho-D-ribosyl)imidazole. ATP + Aminoimidazole ribotide + HCO3- <=> ADP + Orthophosphate + 5-Carboxyamino-1-(5-phospho-D-ribosyl)imidazole (R07404, EC 6.3.4.18). Catalysed by 5-(carboxyamino)imidazole ribonucleotide synthase: purk (CGUJ_00205).
7. 5-Carboxyamino-1-(5-phospho-D-ribosyl)imidazole <=> 1-(5-Phospho-D-ribosyl)-5-amino-4-imidazolecarboxylate (R07405, EC 5.4.99.18). Catalysed by 5-(carboxyamino)imidazole ribonucleotide mutase: purE (CGUJ_00200).
8. 1-(5-Phospho-D-ribosyl)-5-amino-4-imidazolecarboxylate <=> 1-(5'-Phosphoribosyl)-5-amino-4-(N-succinocarboxamide)-imidazole. ATP + 1-(5-Phospho-D-ribosyl)-5-amino-4-imidazolecarboxylate + L-Aspartate <=> ADP + Orthophosphate + 1-(5'-Phosphoribosyl)-5-amino-4-(N-succinocarboxamide)-imidazole (R04591, EC 6.3.2.6). Catalysed by phosphoribosylaminoimidazole-succinocarboxamide synthase: purC (CGUJ_01900), purC (CGUJ_04370).
9. 1-(5'-Phosphoribosyl)-5-amino-4-(N-succinocarboxamide)-imidazole <=> 1-(5'-Phosphoribosyl)-5-amino-4-imidazolecarboxamide. 1-(5'-Phosphoribosyl)-5-amino-4-(N-succinocarboxamide)-imidazole <=> Fumarate + 1-(5'-Phosphoribosyl)-5-amino-4-imidazolecarboxamide (R04559, EC 4.3.2.2). Catalysed by adenylosuccinate lyase: rpe (CGUJ_04375).
10. 1-(5'-Phosphoribosyl)-5-amino-4-imidazolecarboxamide <=> 1-(5'-Phosphoribosyl)-5-formamido-4-imidazolecarboxamide. 10-Formyltetrahydrofolate + 1-(5'-Phosphoribosyl)-5-amino-4-imidazolecarboxamide <=> Tetrahydrofolate + 1-(5'-Phosphoribosyl)-5-formamido-4-imidazolecarboxamide (R04560, EC 2.1.2.3). Catalysed by phosphoribosylaminoimidazolecarboxamide formyltransferase / IMP cyclohydrolase: purH (CGUJ_02755).
11. 1-(5'-Phosphoribosyl)-5-formamido-4-imidazolecarboxamide <=> IMP. IMP + H2O <=> 1-(5'-Phosphoribosyl)-5-formamido-4-imidazolecarboxamide (R01127, EC 3.5.4.10). Catalysed by phosphoribosylaminoimidazolecarboxamide formyltransferase / IMP cyclohydrolase: purH.

## Lysine biosynthesis, succinyl-DAP pathway, aspartate => lysine (module M00016, complete in this genome)
1. L-Aspartate <=> 4-Phospho-L-aspartate. ATP + L-Aspartate <=> ADP + 4-Phospho-L-aspartate (R00480, EC 2.7.2.4). Catalysed by aspartate kinase: CGUJ_03850.
2. 4-Phospho-L-aspartate <=> L-Aspartate 4-semialdehyde. L-Aspartate 4-semialdehyde + Orthophosphate + NADP+ <=> 4-Phospho-L-aspartate + NADPH + H+ (R02291, EC 1.2.1.11). Catalysed by aspartate-semialdehyde dehydrogenase: CGUJ_00960.
3. L-Aspartate 4-semialdehyde <=> (2S,4S)-4-Hydroxy-2,3,4,5-tetrahydrodipicolinate. L-Aspartate 4-semialdehyde + Pyruvate <=> (2S,4S)-4-Hydroxy-2,3,4,5-tetrahydrodipicolinate + H2O (R10147, EC 4.3.3.7). Catalysed by 4-hydroxy-tetrahydrodipicolinate synthase: CGUJ_00805.
4. (2S,4S)-4-Hydroxy-2,3,4,5-tetrahydrodipicolinate <=> 2,3,4,5-Tetrahydrodipicolinate. 2,3,4,5-Tetrahydrodipicolinate + NAD+ + H2O <=> (2S,4S)-4-Hydroxy-2,3,4,5-tetrahydrodipicolinate + NADH + H+ (R04198, EC 1.17.1.8). Catalysed by 4-hydroxy-tetrahydrodipicolinate reductase: CGUJ_00820. Alternatively: 2,3,4,5-Tetrahydrodipicolinate + NADP+ + H2O <=> (2S,4S)-4-Hydroxy-2,3,4,5-tetrahydrodipicolinate + NADPH + H+ (R04199, EC 1.17.1.8). Catalysed by 4-hydroxy-tetrahydrodipicolinate reductase: CGUJ_00820.
5. 2,3,4,5-Tetrahydrodipicolinate <=> N-Succinyl-2-L-amino-6-oxoheptanedioate. Succinyl-CoA + 2,3,4,5-Tetrahydrodipicolinate + H2O <=> CoA + N-Succinyl-2-L-amino-6-oxoheptanedioate (R04365, EC 2.3.1.117). Catalysed by 2,3,4,5-tetrahydropyridine-2,6-dicarboxylate N-succinyltransferase: dapD (CGUJ_03360).
6. N-Succinyl-2-L-amino-6-oxoheptanedioate <=> N-Succinyl-LL-2,6-diaminoheptanedioate. N-Succinyl-LL-2,6-diaminoheptanedioate + 2-Oxoglutarate <=> N-Succinyl-2-L-amino-6-oxoheptanedioate + L-Glutamate (R04475, EC 2.6.1.17). Catalysed by acetylornithine/N-succinyldiaminopimelate aminotransferase: argD (CGUJ_01585).
7. N-Succinyl-LL-2,6-diaminoheptanedioate <=> LL-2,6-Diaminoheptanedioate. N-Succinyl-LL-2,6-diaminoheptanedioate + H2O <=> Succinate + LL-2,6-Diaminoheptanedioate (R02734, EC 3.5.1.18). Catalysed by succinyl-diaminopimelate desuccinylase: dapE (CGUJ_03365).
8. LL-2,6-Diaminoheptanedioate <=> meso-2,6-Diaminoheptanedioate (R02735, EC 5.1.1.7). Catalysed by diaminopimelate epimerase: dapF (CGUJ_02985).
9. meso-2,6-Diaminoheptanedioate <=> L-Lysine. meso-2,6-Diaminoheptanedioate <=> L-Lysine + CO2 (R00451, EC 4.1.1.20). Catalysed by diaminopimelate decarboxylase: lysA (CGUJ_01280).

## Deoxyribonucleotide biosynthesis, ADP/GDP/CDP/UDP => dATP/dGTP/dCTP/dUTP (module M00053, complete in this genome)
1. ADP <=> dADP. dADP + Thioredoxin disulfide + H2O <=> Thioredoxin + ADP (R02017, EC 1.17.4.1). Catalysed by ribonucleoside-diphosphate reductase alpha chain: rir (CGUJ_01945); ribonucleoside-diphosphate reductase beta chain: CGUJ_00360, CGUJ_03700, CGUJ_04325.
2. dADP <=> dATP. ATP + dADP <=> ADP + dATP (R01137, EC 2.7.4.6). Catalysed by nucleoside-diphosphate kinase: ndk (CGUJ_01375).
3. New starting compound: GDP <=> dGDP. dGDP + Thioredoxin disulfide + H2O <=> GDP + Thioredoxin (R02019, EC 1.17.4.1). Catalysed by ribonucleoside-diphosphate reductase alpha chain: rir; ribonucleoside-diphosphate reductase beta chain: CGUJ_00360, CGUJ_03700, CGUJ_04325.
4. dGDP <=> dGTP. ATP + dGDP <=> ADP + dGTP (R01857, EC 2.7.4.6). Catalysed by nucleoside-diphosphate kinase: ndk.
5. New starting compound: CDP <=> dCDP. dCDP + Thioredoxin disulfide + H2O <=> Thioredoxin + CDP (R02024, EC 1.17.4.1). Catalysed by ribonucleoside-diphosphate reductase alpha chain: rir; ribonucleoside-diphosphate reductase beta chain: CGUJ_00360, CGUJ_03700, CGUJ_04325.
6. dCDP <=> dCTP. ATP + dCDP <=> ADP + dCTP (R02326, EC 2.7.4.6). Catalysed by nucleoside-diphosphate kinase: ndk.
7. New starting compound: UDP <=> dUDP. dUDP + Thioredoxin disulfide + H2O <=> Thioredoxin + UDP (R02018, EC 1.17.4.1). Catalysed by ribonucleoside-diphosphate reductase alpha chain: rir; ribonucleoside-diphosphate reductase beta chain: CGUJ_00360, CGUJ_03700, CGUJ_04325.
8. dUDP <=> dUTP. ATP + dUDP <=> ADP + dUTP (R02331, EC 2.7.4.6). Catalysed by nucleoside-diphosphate kinase: ndk.

## PreQ1 biosynthesis, GTP => 7-Aminomethyl-7-deazaguanine (module M00988, complete in this genome)
1. GTP <=> Formamidopyrimidine nucleoside triphosphate. GTP + H2O <=> Formamidopyrimidine nucleoside triphosphate (R00428, EC 3.5.4.16). Catalysed by GTP cyclohydrolase IA: folE (CGUJ_03905).
2. Formamidopyrimidine nucleoside triphosphate <=> 2,5-Diaminopyrimidine nucleoside triphosphate. Formamidopyrimidine nucleoside triphosphate + H2O <=> 2,5-Diaminopyrimidine nucleoside triphosphate + Formate (R05046, EC 3.5.4.16). Catalysed by GTP cyclohydrolase IA: folE.
3. 2,5-Diaminopyrimidine nucleoside triphosphate <=> 2,5-Diamino-6-(5'-triphosphoryl-3',4'-trihydroxy-2'-oxopentyl)-amino-4-oxopyrimidine (R05048, EC 3.5.4.16). Catalysed by GTP cyclohydrolase IA: folE.
4. 2,5-Diamino-6-(5'-triphosphoryl-3',4'-trihydroxy-2'-oxopentyl)-amino-4-oxopyrimidine <=> 7,8-Dihydroneopterin 3'-triphosphate. 7,8-Dihydroneopterin 3'-triphosphate + H2O <=> 2,5-Diamino-6-(5'-triphosphoryl-3',4'-trihydroxy-2'-oxopentyl)-amino-4-oxopyrimidine (R04639, EC 3.5.4.16). Catalysed by GTP cyclohydrolase IA: folE.
5. 7,8-Dihydroneopterin 3'-triphosphate <=> 6-Carboxy-5,6,7,8-tetrahydropterin. 7,8-Dihydroneopterin 3'-triphosphate + H2O <=> 6-Carboxy-5,6,7,8-tetrahydropterin + Acetaldehyde + Triphosphate (R09959, EC 4.1.2.50). Catalysed by 6-pyruvoyltetrahydropterin/6-carboxytetrahydropterin synthase: CGUJ_04670.
6. 6-Carboxy-5,6,7,8-tetrahydropterin <=> 7-Carboxy-7-carbaguanine. 6-Carboxy-5,6,7,8-tetrahydropterin <=> 7-Carboxy-7-carbaguanine + Ammonia (R10002, EC 4.3.99.3). Catalysed by 7-carboxy-7-deazaguanine synthase: CGUJ_00435.
7. 7-Carboxy-7-carbaguanine <=> 7-Cyano-7-carbaguanine. 2 ATP + Ammonia + 7-Carboxy-7-carbaguanine <=> 2 AMP + 2 Diphosphate + 7-Cyano-7-carbaguanine (R09978, EC 6.3.4.20). Catalysed by 7-cyano-7-deazaguanine synthase: CGUJ_04665.
8. 7-Cyano-7-carbaguanine <=> 7-Aminomethyl-7-carbaguanine. 7-Aminomethyl-7-carbaguanine + 2 NADP+ <=> 7-Cyano-7-carbaguanine + 2 NADPH + 2 H+ (R07605, EC 1.7.1.13). Catalysed by 7-cyano-7-deazaguanine reductase: CGUJ_01145.

## UDP-MurNAc biosynthesis, Fru-6P => UDP-MurNAc (module M00995, complete in this genome)
1. D-Fructose 6-phosphate <=> D-Glucosamine 6-phosphate. L-Glutamine + D-Fructose 6-phosphate <=> L-Glutamate + D-Glucosamine 6-phosphate (R00768, EC 2.6.1.16). Catalysed by glutamine---fructose-6-phosphate transaminase (isomerizing): glmS (CGUJ_04210).
2. D-Glucosamine 6-phosphate <=> alpha-D-Glucosamine 1-phosphate. alpha-D-Glucosamine 1-phosphate <=> D-Glucosamine 6-phosphate (R02060, EC 5.4.2.10). Catalysed by phosphoglucosamine mutase: CGUJ_02155.
3. alpha-D-Glucosamine 1-phosphate <=> N-Acetyl-alpha-D-glucosamine 1-phosphate. Acetyl-CoA + alpha-D-Glucosamine 1-phosphate <=> CoA + N-Acetyl-alpha-D-glucosamine 1-phosphate (R05332, EC 2.3.1.157). Catalysed by bifunctional UDP-N-acetylglucosamine pyrophosphorylase / glucosamine-1-phosphate N-acetyltransferase: glmU (CGUJ_04205).
4. N-Acetyl-alpha-D-glucosamine 1-phosphate <=> UDP-N-acetyl-alpha-D-glucosamine. UTP + N-Acetyl-alpha-D-glucosamine 1-phosphate <=> Diphosphate + UDP-N-acetyl-alpha-D-glucosamine (R00416, EC 2.7.7.23). Catalysed by bifunctional UDP-N-acetylglucosamine pyrophosphorylase / glucosamine-1-phosphate N-acetyltransferase: glmU.
5. UDP-N-acetyl-alpha-D-glucosamine <=> UDP-N-acetyl-3-(1-carboxyvinyl)-D-glucosamine. Phosphoenolpyruvate + UDP-N-acetyl-alpha-D-glucosamine <=> UDP-N-acetyl-3-(1-carboxyvinyl)-D-glucosamine + Orthophosphate (R00660, EC 2.5.1.7). Catalysed by UDP-N-acetylglucosamine 1-carboxyvinyltransferase: CGUJ_04130.
6. UDP-N-acetyl-3-(1-carboxyvinyl)-D-glucosamine <=> UDP-N-acetylmuramate. UDP-N-acetylmuramate + NAD+ <=> UDP-N-acetyl-3-(1-carboxyvinyl)-D-glucosamine + NADH + H+ (R03191, EC 1.3.1.98). Catalysed by UDP-N-acetylmuramate dehydrogenase: murB (CGUJ_04985). Alternatively: UDP-N-acetylmuramate + NADP+ <=> UDP-N-acetyl-3-(1-carboxyvinyl)-D-glucosamine + NADPH + H+ (R03192, EC 1.3.1.98). Catalysed by UDP-N-acetylmuramate dehydrogenase: murB.

## Glycolysis, core module involving three-carbon compounds (module M00002, complete in this genome)
1. Glycerone phosphate <=> D-Glyceraldehyde 3-phosphate. D-Glyceraldehyde 3-phosphate <=> Glycerone phosphate (R01015, EC 5.3.1.1). Catalysed by triosephosphate isomerase (TIM): CGUJ_00410.
2. D-Glyceraldehyde 3-phosphate <=> 3-Phospho-D-glyceroyl phosphate. D-Glyceraldehyde 3-phosphate + Orthophosphate + NAD+ <=> 3-Phospho-D-glyceroyl phosphate + NADH + H+ (R01061, EC 1.2.1.12). Catalysed by glyceraldehyde 3-phosphate dehydrogenase (phosphorylating): CGUJ_02705.
3. 3-Phospho-D-glyceroyl phosphate <=> 3-Phospho-D-glycerate. ATP + 3-Phospho-D-glycerate <=> ADP + 3-Phospho-D-glyceroyl phosphate (R01512, EC 2.7.2.3). Catalysed by phosphoglycerate kinase: pgk (CGUJ_02700).
4. 3-Phospho-D-glycerate <=> 2-Phospho-D-glycerate. 2-Phospho-D-glycerate <=> 3-Phospho-D-glycerate (R01518, EC 5.4.2.11). Catalysed by 2,3-bisphosphoglycerate-dependent phosphoglycerate mutase: CGUJ_00815.
5. 2-Phospho-D-glycerate <=> Phosphoenolpyruvate. 2-Phospho-D-glycerate <=> Phosphoenolpyruvate + H2O (R00658, EC 4.2.1.11). Catalysed by enolase 1/2/3: eno (CGUJ_02785).
6. Phosphoenolpyruvate <=> Pyruvate. ATP + Pyruvate <=> ADP + Phosphoenolpyruvate (R00200, EC 2.7.1.40). Catalysed by pyruvate kinase: pykA (CGUJ_01635).

## Threonine biosynthesis, aspartate => homoserine => threonine (module M00018, complete in this genome)
1. L-Aspartate <=> 4-Phospho-L-aspartate. Reaction R00480 (CGUJ_03850), as in step 1 of module M00016.
2. 4-Phospho-L-aspartate <=> L-Aspartate 4-semialdehyde. Reaction R02291 (CGUJ_00960), as in step 2 of module M00016.
3. L-Aspartate 4-semialdehyde <=> L-Homoserine. L-Homoserine + NAD+ <=> L-Aspartate 4-semialdehyde + NADH + H+ (R01773, EC 1.1.1.3). Catalysed by homoserine dehydrogenase: thrA (CGUJ_03995). Alternatively: L-Homoserine + NADP+ <=> L-Aspartate 4-semialdehyde + NADPH + H+ (R01775, EC 1.1.1.3). Catalysed by homoserine dehydrogenase: thrA.
4. L-Homoserine <=> O-Phospho-L-homoserine. ATP + L-Homoserine <=> ADP + O-Phospho-L-homoserine (R01771, EC 2.7.1.39). Catalysed by homoserine kinase type II: CGUJ_03430.
5. O-Phospho-L-homoserine <=> L-Threonine. O-Phospho-L-homoserine + H2O <=> L-Threonine + Orthophosphate (R01466, EC 4.2.3.1). Catalysed by threonine synthase: thrC (CGUJ_01750).

## Pyrimidine deoxyribonucleotide biosynthesis, UDP => dTTP (module M00938, complete in this genome)
1. UDP <=> dUDP. Reaction R02018 (rir, CGUJ_00360, CGUJ_03700, CGUJ_04325), as in step 7 of module M00053.
2. dUDP <=> dUTP. Reaction R02331 (ndk), as in step 8 of module M00053.
3. dUTP <=> dUMP. dUTP + H2O <=> dUMP + Diphosphate (R02100, EC 3.6.1.23). Catalysed by dUTP diphosphatase: CGUJ_04635.
4. dUMP <=> dTMP. dUMP + 5,10-Methylenetetrahydrofolate <=> Dihydrofolate + dTMP (R02101, EC 2.1.1.45). Catalysed by thymidylate synthase: CGUJ_04275.
5. dTMP <=> dTDP. ATP + dTMP <=> ADP + dTDP (R02094, EC 2.7.4.9). Catalysed by dTMP kinase: tmk (CGUJ_00515).
6. dTDP <=> dTTP. ATP + dTDP <=> ADP + dTTP (R02093, EC 2.7.4.6). Catalysed by nucleoside-diphosphate kinase: ndk.

## Ornithine biosynthesis, glutamate => ornithine (module M00028, complete in this genome)
1. L-Glutamate <=> N-Acetyl-L-glutamate. Acetyl-CoA + L-Glutamate <=> CoA + N-Acetyl-L-glutamate (R00259, EC 2.3.1.1). Catalysed by glutamate N-acetyltransferase / amino-acid N-acetyltransferase: argJ (CGUJ_01055).
2. N-Acetyl-L-glutamate <=> N-Acetyl-L-glutamate 5-phosphate. ATP + N-Acetyl-L-glutamate <=> ADP + N-Acetyl-L-glutamate 5-phosphate (R02649, EC 2.7.2.8). Catalysed by acetylglutamate kinase: argB (CGUJ_01846).
3. N-Acetyl-L-glutamate 5-phosphate <=> N-Acetyl-L-glutamate 5-semialdehyde. N-Acetyl-L-glutamate 5-semialdehyde + Orthophosphate + NADP+ <=> N-Acetyl-L-glutamate 5-phosphate + NADPH + H+ (R03443, EC 1.2.1.38). Catalysed by N-acetyl-gamma-glutamyl-phosphate reductase: CGUJ_00895.
4. N-Acetyl-L-glutamate 5-semialdehyde <=> N-Acetylornithine. N-Acetylornithine + 2-Oxoglutarate <=> N-Acetyl-L-glutamate 5-semialdehyde + L-Glutamate (R02283, EC 2.6.1.11). Catalysed by acetylornithine/N-succinyldiaminopimelate aminotransferase: argD.
5. N-Acetylornithine <=> L-Ornithine. N-Acetylornithine + L-Glutamate <=> L-Ornithine + N-Acetyl-L-glutamate (R02282, EC 2.3.1.35). Catalysed by glutamate N-acetyltransferase / amino-acid N-acetyltransferase: argJ.

## Guanine ribonucleotide biosynthesis, IMP => GDP,GTP (module M00050, complete in this genome)
1. IMP <=> Xanthosine 5'-phosphate. IMP + NAD+ + H2O <=> Xanthosine 5'-phosphate + NADH + H+ (R01130, EC 1.1.1.205). Catalysed by IMP dehydrogenase: quaB (CGUJ_03930).
2. Xanthosine 5'-phosphate <=> GMP. ATP + Xanthosine 5'-phosphate + Ammonia <=> AMP + Diphosphate + GMP (R01230, EC 6.3.5.2). Catalysed by GMP synthase (glutamine-hydrolysing): guaA (CGUJ_01495). Alternatively: ATP + Xanthosine 5'-phosphate + L-Glutamine + H2O <=> AMP + Diphosphate + GMP + L-Glutamate (R01231, EC 6.3.5.2). Catalysed by GMP synthase (glutamine-hydrolysing): guaA.
3. GMP <=> GDP. ATP + GMP <=> ADP + GDP (R00332, EC 2.7.4.8). Catalysed by guanylate kinase: gmk (CGUJ_00055), gmk (CGUJ_04045).
4. GDP <=> GTP. ATP + GDP <=> ADP + GTP (R00330, EC 2.7.4.6). Catalysed by nucleoside-diphosphate kinase: ndk.

## Pyrimidine ribonucleotide biosynthesis, UMP => UDP/UTP,CDP/CTP (module M00052, complete in this genome)
1. UMP <=> UDP. ATP + UMP <=> ADP + UDP (R00158, EC 2.7.4.22). Catalysed by uridylate kinase: pyrH (CGUJ_03340).
2. UDP <=> UTP. ATP + UDP <=> ADP + UTP (R00156, EC 2.7.4.6). Catalysed by nucleoside-diphosphate kinase: ndk.
3. UTP <=> CTP. ATP + UTP + Ammonia <=> ADP + Orthophosphate + CTP (R00571, EC 6.3.4.2). Catalysed by CTP synthase: pyrG (CGUJ_00400). Alternatively: ATP + UTP + L-Glutamine + H2O <=> ADP + Orthophosphate + CTP + L-Glutamate (R00573, EC 6.3.4.2). Catalysed by CTP synthase: pyrG.
4. CTP <=> CDP. ATP + CDP <=> ADP + CTP (R00570, EC 2.7.4.6). Catalysed by nucleoside-diphosphate kinase: ndk.

## Pentose phosphate pathway, oxidative phase, glucose-6P => ribulose-5P (module M00006, complete in this genome)
1. beta-D-Glucose 6-phosphate <=> D-Glucono-1,5-lactone 6-phosphate. beta-D-Glucose 6-phosphate + NADP+ <=> D-Glucono-1,5-lactone 6-phosphate + NADPH + H+ (R02736, EC 1.1.1.363, 1.1.1.49). Catalysed by glucose-6-phosphate 1-dehydrogenase: CGUJ_01955. Alternatively: beta-D-Glucose 6-phosphate + NAD+ <=> D-Glucono-1,5-lactone 6-phosphate + NADH + H+ (R10907, EC 1.1.1.363). Catalysed by glucose-6-phosphate 1-dehydrogenase: CGUJ_01955.
2. D-Glucono-1,5-lactone 6-phosphate <=> 6-Phospho-D-gluconate. D-Glucono-1,5-lactone 6-phosphate + H2O <=> 6-Phospho-D-gluconate (R02035, EC 3.1.1.31). Catalysed by 6-phosphogluconolactonase: CGUJ_01960.
3. 6-Phospho-D-gluconate <=> D-Ribulose 5-phosphate. 6-Phospho-D-gluconate + NADP+ <=> D-Ribulose 5-phosphate + CO2 + NADPH + H+ (R01528, EC 1.1.1.44). Catalysed by 6-phosphogluconate dehydrogenase: gnd (CGUJ_03015). Alternatively: 6-Phospho-D-gluconate + NAD+ <=> D-Ribulose 5-phosphate + CO2 + NADH + H+ (R10221, EC 1.1.1.343). Catalysed by 6-phosphogluconate dehydrogenase: gnd.

## Coenzyme A biosynthesis, pantothenate => CoA (module M00120, complete in this genome)
1. Pantothenate <=> D-4'-Phosphopantothenate. ATP + Pantothenate <=> ADP + D-4'-Phosphopantothenate (R03018, EC 2.7.1.33). Catalysed by type I pantothenate kinase: CGUJ_03600.
2. D-4'-Phosphopantothenate <=> (R)-4'-Phosphopantothenoyl-L-cysteine. CTP + D-4'-Phosphopantothenate + L-Cysteine <=> CMP + Diphosphate + (R)-4'-Phosphopantothenoyl-L-cysteine (R04231, EC 6.3.2.5). Catalysed by phosphopantothenoylcysteine decarboxylase / phosphopantothenate---cysteine ligase: dfp (CGUJ_02545).
3. (R)-4'-Phosphopantothenoyl-L-cysteine <=> Pantetheine 4'-phosphate. (R)-4'-Phosphopantothenoyl-L-cysteine <=> Pantetheine 4'-phosphate + CO2 (R03269, EC 4.1.1.36). Catalysed by phosphopantothenoylcysteine decarboxylase / phosphopantothenate---cysteine ligase: dfp.
4. Pantetheine 4'-phosphate <=> Dephospho-CoA. ATP + Pantetheine 4'-phosphate <=> Diphosphate + Dephospho-CoA (R03035, EC 2.7.7.3). Catalysed by pantetheine-phosphate adenylyltransferase: coaD (CGUJ_00320).
5. Dephospho-CoA <=> CoA. ATP + Dephospho-CoA <=> ADP + CoA (R00130, EC 2.7.1.24). Catalysed by dephospho-CoA kinase: coaE (CGUJ_03550).

## Biotin biosynthesis, pimeloyl-ACP/CoA => biotin (module M00123, complete in this genome)
1. Pimeloyl-[acyl-carrier protein] <=> 8-Amino-7-oxononanoate. Pimeloyl-[acyl-carrier protein] + L-Alanine <=> 8-Amino-7-oxononanoate + Acyl-carrier protein + CO2 (R10124, EC 2.3.1.47). Catalysed by 8-amino-7-oxononanoate synthase: CGUJ_01865.
2. New starting compound: Pimeloyl-CoA <=> 8-Amino-7-oxononanoate. Pimeloyl-CoA + L-Alanine <=> 8-Amino-7-oxononanoate + CoA + CO2 (R03210, EC 2.3.1.47). Catalysed by 8-amino-7-oxononanoate synthase: CGUJ_01865.
